Generated by homology with MetaCyc database (JunGeng/Microbiota-D3): gallate degradation III (anaerobic)
Organism: Fusobacterium mortiferum ATCC 9817
4 reactions and 6 genes.

1. acetate kinase, EC 2.7.2.1
   acetate + ATP ⇌ acetyl phosphate + ADP  (system)
   Genes: C4N19_RS11610

2. phosphate acetyltransferase;phosphotransacetylase, EC 2.3.1.8
   acetyl-CoA + phosphate ⇌ acetyl phosphate + CoA  (system)
   Genes: pta

3. butyryl-CoA dehydrogenase;butanoyl-CoA dehydrogenase, EC 1.3.8.1
   butanoyl-CoA + ETF-Oxidized + H+ ⇌ crotonyl-CoA + ETF-Reduced  (system)
   Genes: C4N19_RS05260 or C4N19_RS13795 or C4N19_RS06745
   Evidence: PMID 13130521, 13319294, 13130522, 7601336

4. crotonyl-CoA hydratase;(S)-3-hydroxybutanoyl-CoA hydratase;crotonase;(S)-3-hydroxybutanoyl-CoA hydro-lyase (crotonoyl-CoA-forming);3-hydroxybutyryl-CoA dehydratase, EC 4.2.1.150
   (S)-3-hydroxybutanoyl-CoA ⇌ crotonyl-CoA + H2O  (system)
   Genes: C4N19_RS07615

Genes: C4N19_RS11610, C4N19_RS05260, C4N19_RS13795, C4N19_RS06745, C4N19_RS07615, pta